One subsystem of S1SBMLmodel (MolecularBioinformatics/NAD-GSMM), a genome-scale metabolic model of Homo sapiens: 30 reactions and 16 genes.

reaction | equation | compartment | EC | gene rule | PMID
SUCCt2m Dicarboxylate carrier (DIC) - antiport succinate for phosphate | Orthophosphate [unknownCompartment2] + Succinate [unknownCompartment1] <-> Orthophosphate [unknownCompartment1] + Succinate [unknownCompartment2] | several | - | SLC25A10 | -
r0830 Dicarboxylate carrier (DIC) - antiport succinate for sulfite | Sulfite [unknownCompartment2] + Succinate [unknownCompartment1] <-> Sulfite [unknownCompartment1] + Succinate [unknownCompartment2] | several | - | SLC25A10 | -
MALSO3tm Dicarboxylate carrier (DIC) - antiport malate for sulfite | (S)-Malate [unknownCompartment1] + Sulfite [unknownCompartment2] <-> (S)-Malate [unknownCompartment2] + Sulfite [unknownCompartment1] | several | - | SLC25A10 | -
MALtm Dicarboxylate carrier (DIC) - antiport malate for phosphate | (S)-Malate [unknownCompartment1] + Orthophosphate [unknownCompartment2] <-> (S)-Malate [unknownCompartment2] + Orthophosphate [unknownCompartment1] | several | - | SLC25A10 | -
MALTSULtm Dicarboxylate carrier (DIC) - antiport malate for thiosulfate | (S)-Malate [unknownCompartment1] + Thiosulfate [unknownCompartment2] <-> (S)-Malate [unknownCompartment2] + Thiosulfate [unknownCompartment1] | several | - | SLC25A10 | -
MALSO4tm Dicarboxylate carrier (DIC) - antiport malate for sulfate | (S)-Malate [unknownCompartment1] + Sulfate [unknownCompartment2] <-> (S)-Malate [unknownCompartment2] + Sulfate [unknownCompartment1] | several | - | SLC25A10 | -
SUCCt3m MitoCore Dicarboxylate carrier (DIC) - antiport succinate for malate | (S)-Malate [unknownCompartment2] + Succinate [unknownCompartment1] <-> (S)-Malate [unknownCompartment1] + Succinate [unknownCompartment2] | several | - | SLC25A10 | -
CITtamB Citrate Carrier (CIC) - Citrate for Malate | Citrate [unknownCompartment2] + H [unknownCompartment1] + Proton Motive Force [unknownCompartment1] + (S)-Malate [unknownCompartment1] -> Citrate [unknownCompartment1] + H [unknownCompartment2] + Proton Motive Force [unknownCompartment2] + (S)-Malate [unknownCompartment2] | several | - | SLC25A1 | -
PIt2mB MitoCore Phosphate carrier (PIC) - Symport phosphate and H+ together | H [unknownCompartment1] + 0.18 Proton Motive Force [unknownCompartment1] + Orthophosphate [unknownCompartment1] <-> H [unknownCompartment2] + 0.18 Proton Motive Force [unknownCompartment2] + Orthophosphate [unknownCompartment2] | several | - | SLC25A3 | -
ATPtmB MitoCore ADP/ATP carrier - antiport ATP for ADP | ADP [unknownCompartment1] + ATP [unknownCompartment2] + 0.82 Proton Motive Force [unknownCompartment1] <-> ADP [unknownCompartment2] + ATP [unknownCompartment1] + 0.82 Proton Motive Force [unknownCompartment2] | several | - | SLC25A4 or SLC25A5 or COBRAProtein367 | -
COAtmB MitoCore CoA carrier (CoAPC) - antiport CoA for AMP | AMP [unknownCompartment2] + CoA [unknownCompartment1] + 1.64 Proton Motive Force [unknownCompartment2] -> AMP [unknownCompartment1] + CoA [unknownCompartment2] + 1.64 Proton Motive Force [unknownCompartment1] | several | - | SLC25A42 | - Closed in the default model.
r0913 Citrate Carrier (CIC) - Isocitrate for Malate | H [unknownCompartment1] + Proton Motive Force [unknownCompartment1] + Isocitrate [unknownCompartment2] + (S)-Malate [unknownCompartment1] -> H [unknownCompartment2] + Proton Motive Force [unknownCompartment2] + Isocitrate [unknownCompartment1] + (S)-Malate [unknownCompartment2] | several | - | SLC25A1 | -
COAtmC MitoCore CoA carrier (CoAPC) - antiport CoA for ADP | ADP [unknownCompartment2] + CoA [unknownCompartment1] + 0.82 Proton Motive Force [unknownCompartment2] -> ADP [unknownCompartment1] + CoA [unknownCompartment2] + 0.82 Proton Motive Force [unknownCompartment1] | several | - | SLC25A42 | - Closed in the default model.
CITtbm Citrate Carrier (CIC) - Citrate for PEP | Citrate [unknownCompartment1] + H [unknownCompartment1] + Proton Motive Force [unknownCompartment1] + Phosphoenolpyruvate [unknownCompartment2] -> Citrate [unknownCompartment2] + H [unknownCompartment2] + Proton Motive Force [unknownCompartment2] + Phosphoenolpyruvate [unknownCompartment1] | several | - | SLC25A1 | -
ORNt4mB MitoCore Ornithine carrier (ORC1) - antiport ornithine for citrulline | L-Citrulline [unknownCompartment2] + 0.82 Proton Motive Force [unknownCompartment1] + L-Ornithine [unknownCompartment1] <-> L-Citrulline [unknownCompartment1] + 0.82 Proton Motive Force [unknownCompartment2] + L-Ornithine [unknownCompartment2] | several | - | SLC25A15 | -
r2398B MitoCore Ornithine carrier (ORC1) - antiport lysine for citrulline | L-Citrulline [unknownCompartment2] + 0.82 Proton Motive Force [unknownCompartment1] + L-Lysine [unknownCompartment1] <-> L-Citrulline [unknownCompartment1] + 0.82 Proton Motive Force [unknownCompartment2] + L-Lysine [unknownCompartment2] | several | - | SLC25A15 | -
r2402B MitoCore Ornithine carrier (ORC1) - arginine for citrulline | L-Arginine [unknownCompartment1] + L-Citrulline [unknownCompartment2] + 0.82 Proton Motive Force [unknownCompartment1] <-> L-Arginine [unknownCompartment2] + L-Citrulline [unknownCompartment1] + 0.82 Proton Motive Force [unknownCompartment2] | several | - | SLC25A15 | -
LYStmB MitoCore Basic amino acid carrier (hBAC) - lysine | 0.82 Proton Motive Force [unknownCompartment1] + L-Lysine [unknownCompartment1] <-> 0.82 Proton Motive Force [unknownCompartment2] + L-Lysine [unknownCompartment2] | several | - | SLC25A29 | -
ORNt3mB MitoCore Basic amino acid carrier (hBAC) - ornithine | 0.82 Proton Motive Force [unknownCompartment2] + L-Ornithine [unknownCompartment2] <-> 0.82 Proton Motive Force [unknownCompartment1] + L-Ornithine [unknownCompartment1] | several | - | SLC25A29 | -
r0917 Citrate Carrier (CIC) - Citrate for Isocitrate | Citrate [unknownCompartment1] + H [unknownCompartment1] + Proton Motive Force [unknownCompartment1] + Isocitrate [unknownCompartment2] -> Citrate [unknownCompartment2] + H [unknownCompartment2] + Proton Motive Force [unknownCompartment2] + Isocitrate [unknownCompartment1] | several | - | SLC25A1 | -
ARGtmB MitoCore Basic amino acid carrier (hBAC) - arginine | L-Arginine [unknownCompartment1] + 0.82 Proton Motive Force [unknownCompartment1] <-> L-Arginine [unknownCompartment2] + 0.82 Proton Motive Force [unknownCompartment2] | several | - | SLC25A29 | -
ACACt2mB MitoCore Pyruvate Carrier - Acetoacetate transport via proton symport | Acetoacetate [unknownCompartment1] + H [unknownCompartment1] + 0.18 Proton Motive Force [unknownCompartment2] <-> Acetoacetate [unknownCompartment2] + H [unknownCompartment2] + 0.18 Proton Motive Force [unknownCompartment1] | several | - | MPC1 and MPC2 | -
r0917b MitoCore Citrate Carrier (CIC) - Citrate for Isocitrate | Citrate [unknownCompartment2] + H [unknownCompartment1] + Proton Motive Force [unknownCompartment1] + Isocitrate [unknownCompartment1] -> Citrate [unknownCompartment1] + H [unknownCompartment2] + Proton Motive Force [unknownCompartment2] + Isocitrate [unknownCompartment2] | several | - | SLC25A1 | -
FE2tm MitoFerrin carrier | Fe2 [unknownCompartment1] + 1.64 Proton Motive Force [unknownCompartment1] <-> Fe2 [unknownCompartment2] + 1.64 Proton Motive Force [unknownCompartment2] | several | - | SLC25A37 or SLC25A28 | -
HtmB MitoCore UCP uncoupling protein - Proton Cyto to Proton Mito | H [unknownCompartment1] + Proton Motive Force [unknownCompartment1] -> H [unknownCompartment2] + Proton Motive Force [unknownCompartment2] | several | - | UCP2 or UCP3 | -
GLUt2mB MitoCore Glutamate Carrier (GC2) - Symport L-glutamate with proton together | L-Glutamate [unknownCompartment1] + H [unknownCompartment1] + 0.18 Proton Motive Force [unknownCompartment1] -> L-Glutamate [unknownCompartment2] + H [unknownCompartment2] + 0.18 Proton Motive Force [unknownCompartment2] | several | - | SLC25A18 | -
PYRt2m Pyruvate Carrier - pyruvate transport via proton symport | H [unknownCompartment1] + 0.18 Proton Motive Force [unknownCompartment1] + Pyruvate [unknownCompartment1] -> H [unknownCompartment2] + 0.18 Proton Motive Force [unknownCompartment2] + Pyruvate [unknownCompartment2] | several | - | MPC1 and MPC2 | -
r0830B MitoCore Dicarboxylate carrier (DIC) - antiport succinate for thiosulfate | Succinate [unknownCompartment1] + Thiosulfate [unknownCompartment2] <-> Succinate [unknownCompartment2] + Thiosulfate [unknownCompartment1] | several | - | SLC25A10 | -
r0829 Dicarboxylate carrier (DIC) - antiport succinate for sulfate | Sulfate [unknownCompartment2] + Succinate [unknownCompartment1] <-> Sulfate [unknownCompartment1] + Succinate [unknownCompartment2] | several | - | SLC25A10 | -
r1427 Basic amino acid carrier (hBAC) - L-histidine | L-Histidine [unknownCompartment1] <-> L-Histidine [unknownCompartment2] | several | - | SLC25A29 | -

Genes: SLC25A1, SLC25A3, SLC25A4, SLC25A5, COBRAProtein367, UCP2, UCP3, SLC25A10, SLC25A42, SLC25A18, SLC25A15, SLC25A29, MPC1, MPC2, SLC25A37, SLC25A28

Subsystem: Mitochondrial transporters - characterised